bin56_SPAdes_re-assembly_contigs.fa_assembly.RAST.mdl (vicru93/Community-scale-metabolic-modelling-in-AD), a genome-scale metabolic model of an organism or community that the file does not name: subsystems with one or two reactions
The model file names no subsystems; reactions are grouped by the subsystem or pathway that their identifiers have in BiGG, VMH, KEGG or MetaCyc, so a group may be only a fragment of its pathway.

Streptomycin biosynthesis
1. dTDPglucose 4,6-hydro-lyase (rxn01997_c0), EC 4.2.1.46
   dTDPglucose -> H2O + dTDP-4-oxo-6-deoxy-D-glucose  (cytosol)
   Genes: bin56_SPAdes_re-assembly_contigs.fa_assembly.RAST.CDS.202 and bin56_SPAdes_re-assembly_contigs.fa_assembly.RAST.CDS.202_mRNA
2. myo-Inositol:NAD+ 2-oxidoreductase (rxn00879_c0), EC 1.1.1.18
   NAD + L-Inositol <-> NADH + H+ + 2-Inosose  (cytosol)
   Genes: bin56_SPAdes_re-assembly_contigs.fa_assembly.RAST.CDS.295_mRNA and bin56_SPAdes_re-assembly_contigs.fa_assembly.RAST.CDS.317_mRNA and bin56_SPAdes_re-assembly_contigs.fa_assembly.RAST.CDS.295 and bin56_SPAdes_re-assembly_contigs.fa_assembly.RAST.CDS.317

Phenylalanine metabolism
1. acetaldehyde:NAD+ oxidoreductase (CoA-acetylating) (rxn00171_c0), EC 1.2.1.10
   NAD + CoA + Acetaldehyde <-> NADH + Acetyl-CoA + H+  (cytosol)
   Genes: bin56_SPAdes_re-assembly_contigs.fa_assembly.RAST.CDS.113_mRNA and bin56_SPAdes_re-assembly_contigs.fa_assembly.RAST.CDS.113
2. L-phenylalanine:NAD+ oxidoreductase (deaminating) (rxn00487_c0), EC 1.4.1.20
   NADH + NH3 + H+ + Phenylpyruvate -> H2O + NAD + L-Phenylalanine  (cytosol)

L-lysine biosynthesis I
1. L-Aspartate-4-semialdehyde hydro-lyase (adding pyruvate and cyclizing) (rxn01644_c0), EC 4.2.1.52
   Pyruvate + L-Aspartate4-semialdehyde -> 2 H2O + H+ + Dihydrodipicolinate  (cytosol)
   Genes: bin56_SPAdes_re-assembly_contigs.fa_assembly.RAST.CDS.592 and bin56_SPAdes_re-assembly_contigs.fa_assembly.RAST.CDS.592_mRNA

Citrate cycle (TCA cycle)
1. Succinate:CoA ligase (ADP-forming) (rxn00285_c0), EC 6.2.1.5
   ATP + CoA + Succinate <-> ADP + Phosphate + Succinyl-CoA  (cytosol)
   Genes: bin56_SPAdes_re-assembly_contigs.fa_assembly.RAST.CDS.618_mRNA and bin56_SPAdes_re-assembly_contigs.fa_assembly.RAST.CDS.618

Lipopolysaccharide biosynthesis
1. UDP-2,3-bis(3-hydroxytetradecanoyl)glucosamine:2,3-bis-(3-hydroxytetradecanoyl)-alpha-D-glucosaminyl-1-phosphate 2,3-bis(3-hydroxytetradecanoyl)-glucosaminyltransferase (rxn03159_c0), EC 2.4.1.182
   UDP-2,3-bis(3-hydroxytetradecanoyl)glucosamine + Lipid X <-> UDP + Lipid A disaccharide  (cytosol)
   Genes: bin56_SPAdes_re-assembly_contigs.fa_assembly.RAST.CDS.538_mRNA and bin56_SPAdes_re-assembly_contigs.fa_assembly.RAST.CDS.538

Galactose metabolism
1. UDPglucose 4-epimerase (rxn00214_c0), EC 5.1.3.2
   UDP-glucose <-> UDP-galactose  (cytosol)
   Genes: bin56_SPAdes_re-assembly_contigs.fa_assembly.RAST.CDS.301 and bin56_SPAdes_re-assembly_contigs.fa_assembly.RAST.CDS.301_mRNA
2. Lactose galactohydrolase (rxn15230_c0), EC 3.2.1.23, 3.2.1.108
   H2O + LACT <-> Galactose + ALPHA-D-GLUCOSE  (cytosol)
   Genes: bin56_SPAdes_re-assembly_contigs.fa_assembly.RAST.CDS.541_mRNA and bin56_SPAdes_re-assembly_contigs.fa_assembly.RAST.CDS.541

Oxidoreduction of electron transfer metabolites
1. NADH dehydrogenase (ubiquinone-8 & 3.5 protons) (rxn10122_c0), EC 1.6.5.3
   NADH [cytosol] + 4.5 H+ [cytosol] + Ubiquinone-8 [cytosol] -> NAD [cytosol] + 3.5 H+ [extracellular space] + Ubiquinol-8 [cytosol]
   Genes: bin56_SPAdes_re-assembly_contigs.fa_assembly.RAST.CDS.617 and bin56_SPAdes_re-assembly_contigs.fa_assembly.RAST.CDS.617_mRNA and bin56_SPAdes_re-assembly_contigs.fa_assembly.RAST.CDS.156 and bin56_SPAdes_re-assembly_contigs.fa_assembly.RAST.CDS.156_mRNA

rubber biosynthesis
1. Farnesyl diphosphate:Isopentenyl diphosphate farnesyl cistransferase (rxn03843_c0), EC 2.5.1.-
   Isopentenyldiphosphate + Farnesyldiphosphate -> PPi + H+ + trans,trans,cis-Geranylgeranyl diphosphate  (cytosol)
   Genes: bin56_SPAdes_re-assembly_contigs.fa_assembly.RAST.CDS.241_mRNA and bin56_SPAdes_re-assembly_contigs.fa_assembly.RAST.CDS.241

Folate biosynthesis
1. 2-Amino-4-hydroxy-6-(erythro-1,2,3-trihydroxypropyl) dihydropteridine triphosphate phosphohydrolase (alkaline optimum) (rxn03167_c0), EC 3.1.3.1
   3 H2O + 7,8-Dihydroneopterin 3'-triphosphate -> 3 Phosphate + 3 H+ + Dihydroneopterin  (cytosol)
   Genes: bin56_SPAdes_re-assembly_contigs.fa_assembly.RAST.CDS.84 and bin56_SPAdes_re-assembly_contigs.fa_assembly.RAST.CDS.12 and bin56_SPAdes_re-assembly_contigs.fa_assembly.RAST.CDS.533_mRNA and bin56_SPAdes_re-assembly_contigs.fa_assembly.RAST.CDS.396 and bin56_SPAdes_re-assembly_contigs.fa_assembly.RAST.CDS.493_mRNA and bin56_SPAdes_re-assembly_contigs.fa_assembly.RAST.CDS.206_mRNA and bin56_SPAdes_re-assembly_contigs.fa_assembly.RAST.CDS.493 and bin56_SPAdes_re-assembly_contigs.fa_assembly.RAST.CDS.533 and bin56_SPAdes_re-assembly_contigs.fa_assembly.RAST.CDS.62_mRNA and bin56_SPAdes_re-assembly_contigs.fa_assembly.RAST.CDS.634 and bin56_SPAdes_re-assembly_contigs.fa_assembly.RAST.CDS.206 and bin56_SPAdes_re-assembly_contigs.fa_assembly.RAST.CDS.396_mRNA and bin56_SPAdes_re-assembly_contigs.fa_assembly.RAST.CDS.634_mRNA and bin56_SPAdes_re-assembly_contigs.fa_assembly.RAST.CDS.84_mRNA and bin56_SPAdes_re-assembly_contigs.fa_assembly.RAST.CDS.62 and bin56_SPAdes_re-assembly_contigs.fa_assembly.RAST.CDS.12_mRNA

Glycerolipid metabolism
1. ATP:glycerol 3-phosphotransferase (rxn00615_c0), EC 2.7.1.30
   ATP + Glycerol -> ADP + H+ + Glycerol-3-phosphate  (cytosol)
   Genes: bin56_SPAdes_re-assembly_contigs.fa_assembly.RAST.CDS.269_mRNA and bin56_SPAdes_re-assembly_contigs.fa_assembly.RAST.CDS.269
2. Glycerol:NAD+ oxidoreductase (rxn00763_c0), EC 1.1.1.21, 1.1.1.-, 1.1.1.1, 1.1.1.72
   NAD + Glycerol <-> NADH + H+ + D-Glyceraldehyde  (cytosol)
   Genes: bin56_SPAdes_re-assembly_contigs.fa_assembly.RAST.CDS.113_mRNA and bin56_SPAdes_re-assembly_contigs.fa_assembly.RAST.CDS.113

Aminobenzoate degradation
1. 4-Nitrophenyl phosphate phosphohydrolase (rxn02166_c0), EC 3.1.3.2, 3.1.3.1, 3.1.3.41
   H2O + 4-Nitrophenyl phosphate -> Phosphate + PNP  (cytosol)
   Genes: bin56_SPAdes_re-assembly_contigs.fa_assembly.RAST.CDS.84 and bin56_SPAdes_re-assembly_contigs.fa_assembly.RAST.CDS.12 and bin56_SPAdes_re-assembly_contigs.fa_assembly.RAST.CDS.533_mRNA and bin56_SPAdes_re-assembly_contigs.fa_assembly.RAST.CDS.396 and bin56_SPAdes_re-assembly_contigs.fa_assembly.RAST.CDS.493_mRNA and bin56_SPAdes_re-assembly_contigs.fa_assembly.RAST.CDS.206_mRNA and bin56_SPAdes_re-assembly_contigs.fa_assembly.RAST.CDS.493 and bin56_SPAdes_re-assembly_contigs.fa_assembly.RAST.CDS.533 and bin56_SPAdes_re-assembly_contigs.fa_assembly.RAST.CDS.62_mRNA and bin56_SPAdes_re-assembly_contigs.fa_assembly.RAST.CDS.634 and bin56_SPAdes_re-assembly_contigs.fa_assembly.RAST.CDS.206 and bin56_SPAdes_re-assembly_contigs.fa_assembly.RAST.CDS.396_mRNA and bin56_SPAdes_re-assembly_contigs.fa_assembly.RAST.CDS.634_mRNA and bin56_SPAdes_re-assembly_contigs.fa_assembly.RAST.CDS.84_mRNA and bin56_SPAdes_re-assembly_contigs.fa_assembly.RAST.CDS.62 and bin56_SPAdes_re-assembly_contigs.fa_assembly.RAST.CDS.12_mRNA

biotin biosynthesis I
1. 3-oxo-glutaryl-[acp] methyl ester synthase (rxn47768_c0)
   Malonyl-acyl-carrierprotein- + Malonyl-acp-methyl-ester <-> CO2 + ACP + 3-Ketoglutaryl-ACP-methyl-ester  (cytosol)
   Genes: bin56_SPAdes_re-assembly_contigs.fa_assembly.RAST.CDS.464_mRNA and bin56_SPAdes_re-assembly_contigs.fa_assembly.RAST.CDS.464

Transport, Outer Membrane Porin
1. H2Ot5 (rxn05319_c0)
   H2O [extracellular space] <-> H2O [cytosol]
2. CO2 transporter via diffusion (rxn05467_c0)
   CO2 [extracellular space] <-> CO2 [cytosol]

Lysine degradation
1. 6-Amino-2-oxohexanoate cyclation (rxn02916_c0)
   2-Oxo-6-aminocaproate -> H2O + H+ + delta1-Piperideine-2-carboxylate  (cytosol)

Tryptophan metabolism
1. rxn02989 (rxn02989_c0)
   2-Amino-3-carboxymuconate semialdehyde -> H2O + Quinolinate  (cytosol)

Methane metabolism
1. S-(hydroxymethyl)glutathione synthase (rxn04791_c0), EC 4.4.1.22
   GSH + Formaldehyde <-> S-(Hydroxymethyl)glutathione  (cytosol)
2. D-fructose-1,6-bisphosphate D-glyceraldehyde-3-phosphate-lyase (glycerone-phosphate-forming) (rxn00786_c0), EC 4.1.2.13
   D-fructose-1,6-bisphosphate -> Glycerone-phosphate + Glyceraldehyde3-phosphate  (cytosol)

Nucleotide Salvage Pathway
1. ATP aminohydrolase (rxn00064_c0), EC 3.5.4.18
   H2O + ATP + H+ -> NH3 + ITP  (cytosol)

aminopropanol phosphate biosynthesis II
1. L-2-amino-3-oxobutanoate decarboxylation (spontaneous) (rxn02666_c0)
   H+ + L-2-Amino-acetoacetate -> CO2 + Aminoacetone  (cytosol)

L-lysine degradation VII
1. RXN-8243 (rxn24718_c0)
   H2O2 + 2-Oxo-6-aminocaproate -> H2O + CO2 + 5-Aminopentanoate  (cytosol)

Glyoxylate and dicarboxylate metabolism
1. Formate:NAD+ oxidoreductase (rxn00371_c0), EC 1.17.1.9, 1.2.1.2
   NAD + Formate -> NADH + CO2  (cytosol)

ATP biosynthesis
1. F(1)-ATPase (rxn08173_c0), EC 7.1.2.2, 3.6.3.14
   ADP [cytosol] + Phosphate [cytosol] + 4 H+ [extracellular space] -> H2O [cytosol] + ATP [cytosol] + 3 H+ [cytosol]

nitrate reduction I (denitrification)
1. NarA (rxn12498_c0), EC 1.7.99.4, 1.7.5.1
   Nitrate + Ubiquinol-8 -> H2O + Nitrite + Ubiquinone-8  (cytosol)

beta-Alanine metabolism
1. 3-Oxopropanoate:NAD+ oxidoreductase (decarboxylating, CoA-acetylating) (rxn00501_c0), EC 1.2.1.18, 1.2.1.27
   NADH + CO2 + Acetyl-CoA -> 3-Oxopropanoate + NAD + CoA  (cytosol)
2. 3-Oxopropanoate:NADP+ oxidoreductase (decarboxylating, CoA-acetylating) (rxn00502_c0), EC 1.2.1.18
   NADP + CoA + 3-Oxopropanoate -> NADPH + CO2 + Acetyl-CoA  (cytosol)

superpathway of purines degradation in plants
1. Guanosine aminohydrolase (rxn01547_c0), EC 3.5.4.15
   Xanthosine + NH3 -> Guanosine + H2O + H+  (cytosol)

(aminomethyl)phosphonate degradation
1. diphosphate phosphohydrolase (rxn00001_c0), EC 3.6.1.1
   H2O + PPi -> 2 Phosphate + H+  (cytosol)

Methionine Metabolism
1. L-Serine hydro-lyase (adding homocysteine) (rxn00953_c0), EC 4.2.1.22
   Homocysteine + L-Serine -> Cystathionine + H2O  (cytosol)

iron reduction and absorption
1. Fe2+:NAD+ oxidoreductase (rxn00068_c0), EC 1.16.1.7
   NADH + 2 fe3 -> NAD + H+ + 2 Fe2+  (cytosol)

Valine, leucine, and isoleucine metabolism
1. 3-isopropylmalate dehydrogenase (rxn13022_c0)
   NAD + 2-Isopropylmalate -> NADH + CO2 + 4MOP  (cytosol)

Fatty acid elongation
1. fatty-acyl-CoA synthase (n-C18:0CoA) (rxn09427_c0)
   2 NADPH + 3 H+ + Malonyl-CoA + Palmitoyl-CoA -> strcoa + H2O + 2 NADP + CoA + CO2  (cytosol)

poly(ribitol phosphate) wall teichoic acid biosynthesis I (B. subtilis)
1. UDP-N-acetyl-D-mannosamine:N-acetyl-beta-D-glucosaminyldiphosphoundecaprenol beta-1,4-N-acetylmannosaminyltransferase (rxn03852_c0), EC 2.4.1.187
   UDP-N-acetyl-D-mannosamine + Undecaprenyl diphospho N-acetyl-glucosamine -> N-Acetyl-beta-D-mannosaminyl-1,4-N-acetyl-D- glucosaminyldiphosphoundecaprenol + UDP  (cytosol)

superpathway of phospholipid biosynthesis I (bacteria)
1. acyl-CoA:sn-glycerol-3-phosphate 1-O-acyltransferase (rxn10204_c0), EC 2.3.1.15
   Glycerol-3-phosphate + strcoa -> CoA + 1-octadecanoyl-sn-glycerol 3-phosphate  (cytosol)

Fatty acid oxidation
1. hexadecenoyl-coa cis-trans isomerization (rxn08706_c0), EC 5.3.3.8
   Hexadecenoyl-CoA -> H+ + (2E)-Hexadecenoyl-CoA  (cytosol)

Riboflavin metabolism
1. ATP:riboflavin 5'-phosphotransferase (rxn00392_c0), EC 2.7.1.26
   ATP + Riboflavin -> ADP + FMN + H+  (cytosol)
2. FAD nucleotidohydrolase (rxn00121_c0), EC 3.6.1.9, 3.6.1.18
   AMP + FMN + 2 H+ -> H2O + FAD  (cytosol)

Purine and Pyrimidine Biosynthesis
1. guanylate kinase (GMP:dATP) (rxn09562_c0)
   GMP + H+ + dATP -> GDP + dADP  (cytosol)

1,3-propanediol biosynthesis (engineered)
1. D-glucose transport in via proton symport (rxn05573_c0)
   D-Glucose [extracellular space] + H+ [extracellular space] -> D-Glucose [cytosol] + H+ [cytosol]

Oxidative Phosphorylation
1. NADH dehydrogenase (demethylmenaquinone-8 & 2.8 protons) (rxn10124_c0), EC 1.6.5.3
   NAD [cytosol] + 2.8 H+ [extracellular space] + 2-Demethylmenaquinol 8 [cytosol] -> NADH [cytosol] + 3.8 H+ [cytosol] + 2-Demethylmenaquinone 8 [cytosol]

Fatty Acid Metabolism
1. Fatty acid oxidation (n-C16:1) (rxn10663_c0)
   7 NADH + PPi + AMP + 8 Acetyl-CoA + 2 H+ + 6 FADH2 -> hexadecenoate + 7 H2O + ATP + 7 NAD + 8 CoA + 6 FAD  (cytosol)

Carbon fixation pathways in prokaryotes
1. succinate:NAD+ oxidoreductase (rxn00284_c0), EC 1.3.1.6
   NADH + H+ + Fumarate -> NAD + Succinate  (cytosol)

Starch and sucrose metabolism
1. alpha,alpha-Trehalose-6-phosphate phosphoglucohydrolase (rxn00606_c0), EC 3.2.1.93, 3.2.1.122
   D-glucose-6-phosphate + D-Glucose -> Trehalose 6-phosphate + H2O  (cytosol)

Cysteine Metabolism
1. Adenosine 3',5'-bisphosphate 3'-phosphohydrolase (rxn00137_c0), EC 3.1.3.7
   Adenosine 3-5-bisphosphate + H2O -> Phosphate + AMP  (cytosol)

Citric Acid Cycle
1. citrate oxaloacetate-lyase (forming acetate from the pro-S carboxymethyl group of citrate) (rxn00265_c0), EC 4.1.3.6
   Citrate -> Acetate + Oxaloacetate  (cytosol)

D-Alanine metabolism
1. alanine racemase (rxn00283_c0), EC 5.1.1.1
   L-Alanine -> D-Alanine  (cytosol)
2. D-AlanineD-Alanine ligase (ADP-forming) (rxn00851_c0), EC 6.3.2.4
   ATP + 2 D-Alanine -> Ala-Ala + ADP + Phosphate + H+  (cytosol)

Thiamine metabolism
1. ATP:thiamine diphosphotransferase (rxn00440_c0), EC 2.7.6.2
   ATP + Thiamin -> AMP + TPP + H+  (cytosol)
2. 1-Deoxy-D-xylulose-5-phosphate pyruvate-lyase (carboxylating) (rxn03909_c0), EC 2.2.1.7
   Pyruvate + H+ + Glyceraldehyde3-phosphate -> CO2 + 1-deoxy-D-xylulose5-phosphate  (cytosol)

enterobacterial common antigen biosynthesis
1. UDP-N-acetyl-D-glucosamine:undecaprenyl-phosphate N-acetyl-D-glucosamine phosphotransferase (rxn08040_c0), EC 2.7.8.33
   UDP-N-acetylglucosamine + Undecaprenylphosphate -> UMP + Undecaprenyl diphospho N-acetyl-glucosamine  (cytosol)

Vitamin B6 metabolism
1. Pyridoxal 5-phosphate synthase (rxn05144_c0)
   L-Glutamine + Glyceraldehyde3-phosphate + D-Ribulose5-phosphate -> 3 H2O + Phosphate + Pyridoxal phosphate + L-Glutamate + H+  (cytosol)

trehalose biosynthesis I
1. UDPglucose:D-glucose-6-phosphate 1-alpha-D-glucosyltransferase (rxn00605_c0), EC 2.4.1.15
   UDP + Trehalose 6-phosphate -> UDP-glucose + D-glucose-6-phosphate  (cytosol)